One subsystem of Path2Models BMID000000142269, a genome-scale metabolic model of Serratia marcescens WW4: 2 reactions and 4 genes.
The model assigns no subsystems; reactions are grouped by the KEGG pathway of their KEGG reaction, so a group may be only a fragment of its pathway. Arrows are two-way because the pipeline did not curate directions.

1. 1-hydroxymethylnaphthalene:NAD+ oxidoreductase, EC 1.1.1.1
   H(+) + NADH(2-) + 1-naphthaldehyde <=> (1-naphthyl)methanol + NAD(+)  (intracellular)
   Genes: SMWW4_v1c15410 or SMWW4_v1c21090 or SMWW4_v1c23960 or SMWW4_v1c27170
   KEGG R06917

2. (2-naphthyl)methanol:NAD+ oxidoreductase, EC 1.1.1.1, 1.1.1.90
   H(+) + NADH(2-) + 2-naphthaldehyde <=> (2-naphthyl)methanol + NAD(+)  (intracellular)
   Genes: SMWW4_v1c15410 or SMWW4_v1c21090 or SMWW4_v1c23960 or SMWW4_v1c27170
   KEGG R06927

Genes: SMWW4_v1c15410, SMWW4_v1c21090, SMWW4_v1c23960, SMWW4_v1c27170

Subsystem: Naphthalene degradation